Cobalamin transport and metabolism - Sulfolobus acidocaldarius Ron12/I
KEGG pathway sacr04980
Organism: Sulfolobus acidocaldarius Ron12/I (Prokaryotes > Archaea > Thermoproteota > Sulfolobus)
Genes are placed on KEGG's reference pathway by orthology. The organism may not use every step.
Class: Organismal Systems > Digestive system

[Interactions and regulation (reference wiring, genes placed by orthology)]
- SacRon12I_11795 [MMAB]/SacRon12I_07630 [MMAB] activates Cob(II)alamin by binding.
- Cobamide coenzyme binds SacRon12I_00290 [MMAA].

[Genes]
- SacRon12I_11795: hypothetical protein [K00798; EC 2.5.1.17]
- SacRon12I_07630: hypothetical protein [K00798; EC 2.5.1.17]
- SacRon12I_00290: LAO/AO transport system ATPase [K07588; EC 3.6.5.-]

[Compounds on the reference map, across all species]
L-Methionine; Succinyl-CoA; Tetrahydrofolate; L-Homocysteine; Cobamide coenzyme; 5-Methyltetrahydrofolate; Cob(II)alamin; (R)-Methylmalonyl-CoA; Cyanocobalamin; [Methionine synthase]-cob(II)alamin; [Methionine synthase]-methylcob(III)alamin; Methylcobalamin; Hydroxocobalamin; [Methionine synthase]-cob(I)alamin

[Related pathways]
- Cysteine and methionine metabolism; Valine, leucine and isoleucine degradation; One carbon pool by folate
